Ubiquinone and other terpenoid-quinone biosynthesis in Leuconostoc mesenteroides subsp. cremoris ATCC 19254
Subsystem of AGORA 1.03 Leuconostoc mesenteroides subsp. cremoris ATCC 19254, a genome-scale metabolic model of Leuconostoc mesenteroides subsp. cremoris ATCC 19254. It holds 7 reactions and 6 genes.

- 2-Demethylmenaquinone 8 + S-Adenosyl-L-methionine <-> S-Adenosyl-L-homocysteine + H+ + Menaquinone 8 in the cytosol. S-adenosylmethione:2-demthylmenaquinone methyltransferase (menaquinone 8), encoded by 586220.3.peg.1118.
- S-Adenosyl-L-methionine + Demethylphylloquinone <-> S-Adenosyl-L-homocysteine + H+ + phylloquinone in the cytosol. 2-heptaprenyl-1,4-naphthoquinone methyltransferase (EC 2.1.1.163), encoded by 586220.3.peg.1118 or 586220.3.peg.1118.
- chorismate <-> Isochorismate in the cytosol. isochorismate synthase (EC 5.4.4.2), encoded by 586220.3.peg.947 or 586220.3.peg.947.
- 2-Oxoglutarate + H+ + Isochorismate -> 2-Succinyl-5-enolpyruvyl-6-hydroxy-3-cyclohexene-1-carboxylate + CO2 in the cytosol. 2-succinyl-5-enolpyruvyl-6-hydroxy-3-cyclohexene-1-carboxylic-acid synthase, encoded by 586220.3.peg.946.
- 2-Succinyl-6-hydroxy-2,4-cyclohexadiene-1-carboxylate -> H2O + o-Succinylbenzoate in the cytosol. O-succinylbenzoate-CoA synthase (EC 4.2.1.113), encoded by 586220.3.peg.944.
- ATP + CoA + o-Succinylbenzoate -> AMP + Diphosphate + O-Succinylbenzoyl-CoA in the cytosol. o-succinylbenzoate-CoA ligase (EC 6.2.1.26), encoded by 586220.3.peg.1117.
- O-Succinylbenzoyl-CoA -> CoA + 1,4-Dihydroxy-2-naphthoate in the cytosol. naphthoate synthase (EC 4.1.3.36), encoded by 586220.3.peg.1575.